A KEGG organism pathway
Organism: Corynebacterium diphtheriae C7 (beta) (Prokaryotes > Bacteria > Actinomycetota > Corynebacterium)
The steps and any description are KEGG's general ones. This genome's genes are matched to them by orthology.

Genes:
* secY (CDC7B_0495): preprotein translocase subunit SecY [K03076]
* secE (CDC7B_0374): preprotein translocase subunit SecE [K03073]
* secG (CDC7B_1301): preprotein translocase subunit SecG [K03075]
* secD (CDC7B_1361): preprotein translocase subunit SecD [K03072]
* secF (CDC7B_1360): preprotein translocase subunit SecF [K03074]
* CDC7B_1362: hypothetical protein [K03210]
* CDC7B_2247: putative membrane protein [K03217]
* CDC7B_2350: putative inner membrane protein translocase component YidC [K03217]
* secA1 (CDC7B_0653): preprotein translocase subunit SecA [K03070; EC 7.4.2.8]
* secA2 (CDC7B_1199): preprotein translocase subunit SecA [K03070; EC 7.4.2.8]
* srp (CDC7B_1525): signal recognition particle protein [K03106; EC 3.6.5.4]
* ftsY (CDC7B_1529): cell division protein FtsY [K03110]
* tatA (CDC7B_1236): twin arginine translocase protein [K03116]
* tatB (CDC7B_0909): twin arginine translocase protein [K03117]
* tatC (CDC7B_1235): twin arginine translocase protein [K03118]

This pathway is Protein export - Corynebacterium diphtheriae C7 (beta).
KEGG pathway cds03060
Class: Genetic Information Processing > Folding, sorting and degradation
